Drug metabolism - other enzymes in Gardnerella vaginalis 315-A
Subsystem of 879307.3 (emmamglass/Gardnerella_Pangenome), a genome-scale metabolic model of Gardnerella vaginalis 315-A. It holds 6 reactions and 5 genes.
The model file names no subsystems; reactions are grouped by the subsystem or pathway that their identifiers have in BiGG, VMH, KEGG or MetaCyc, so a group may be only a fragment of its pathway.
Identifiers like gvg:HMPREF0421_20441 are KEGG genes, often of other species, which seem to stand in for this genome's matching genes.

reaction | equation | compartment | EC | gene rule | PMID
6-Methylthiopurine 5'-Monophosphate Ribonucleotide:Diphosphate Phospho-D-Ribosyltransferase | 6-Methylmercaptopurine + PRPP ⇌ 6-Methylthioinosine-5'-monophosphate + PPi + H+ | cytosol | 2.4.2.8 | gvg:HMPREF0421_20441 | -
6-Thioinosine 5'-Monophosphate:Diphosphate Phospho-D-Ribosyltransferase | Mercaptopurine + PRPP ⇌ 6-Thioinosine 5'-monophosphate + PPi + H+ | cytosol | 2.4.2.8 | gvg:HMPREF0421_20441 | -
6-thioinosine 5'-monophosphate:NAD+ oxidoreductase | H2O + NAD + 6-Thioinosine 5'-monophosphate ⇌ 6-Thioxanthine 5'-monophosphate + NADH + H+ | cytosol | 1.1.1.205 | gvg:HMPREF0421_20943 or gvg:HMPREF0421_20803 | -
6-Thioxanthine 5'-Monophosphate:L-Glutamine Amido-Ligase (Amp-Forming) | H2O + ATP + L-Glutamine + 6-Thioxanthine 5'-monophosphate ⇌ 6-Thioguanosine monophosphate + PPi + AMP + L-Glutamate + 3 H+ | cytosol | 6.3.5.2 | gvh:HMPREF9231_0973 | -
6-Thioguanosine Monophosphate:Diphosphate Phospho-D-Ribosyltransferase | Thioguanine + PRPP ⇌ 6-Thioguanosine monophosphate + PPi + H+ | cytosol | 2.4.2.8 | gvg:HMPREF0421_20441 | -
5-fluorouridine:phosphate alpha-D-ribosyltransferase | 5-FU + Ribose 1-phosphate → 5-Fluorouridine + Phosphate | cytosol | 2.4.2.3 | psyt:DSAG12_03462 | -

Genes: gvg:HMPREF0421_20441, psyt:DSAG12_03462, gvg:HMPREF0421_20943, gvg:HMPREF0421_20803, gvh:HMPREF9231_0973